AraGEM3 (AsaLap/PlantGEMs): Pantothenate and CoA biosynthesis; Pyrimidine metabolism; beta-Alanine metabolism
Organism: Arabidopsis thaliana
3 reactions and 2 genes.

1. dihydropyrimidinase (R02269_c), EC 3.5.2.2
   5,6-Dihydrouracil + H2O_c <-> 3-Ureidopropionate  (cytosol)
   Genes: PYD2 [AT5G12200]

2. beta-ureidopropionase (R00905_c), EC 3.5.1.6
   3-Ureidopropionate + H2O_c <-> beta-Alanine + CO2_c + NH3_c  (cytosol)
   Genes: BETA-UP [AT5G64370]

3. 5,6-Dihydrouracil:NADP+ oxidoreductase (R00978_c)
   5,6-Dihydrouracil + NADP+ <-> Uracil + NADPH + H+_c  (cytosol)